Membrane Lipid Metabolism in an organism or community that the file does not name
Subsystem of ModelinRefCondition_glx_c (bgoli/cbmpy-dev), a genome-scale metabolic model of an organism or community that the file does not name. It holds 3 reactions.
The model file names no subsystems; reactions are grouped by the subsystem or pathway that their identifiers have in BiGG, VMH, KEGG or MetaCyc, so a group may be only a fragment of its pathway.

reaction | equation | compartment | EC | gene rule | PMID
KAS14: beta-ketoacyl-ACP synthase | H+ + Malonyl-[acyl-carrier protein] + Acetyl-ACP → CO2 + Acetoacetyl-ACP + acyl carrier protein | cytosol | 2.3.1.-, 2.3.1.179, 2.3.1.180 | - | -
MCOATA: Malonyl-CoA-ACP transacylase | acyl carrier protein + Malonyl-CoA ⇌ Malonyl-[acyl-carrier protein] + CoA | cytosol | 2.3.1.-, 2.3.1.0, 2.3.1.39 | - | -
KAS15: beta-ketoacyl-ACP synthase (2) | H+ + Malonyl-[acyl-carrier protein] + Acetyl-CoA → CO2 + Acetoacetyl-ACP + CoA | cytosol | 2.3.1.180 | - | -